29391.22 (emmamglass/ProbioticsAndWomensHealth): Methane metabolism
Organism: Gemella morbillorum
6 reactions and 7 genes.
The model file names no subsystems; reactions are grouped by the subsystem or pathway that their identifiers have in BiGG, VMH, KEGG or MetaCyc, so a group may be only a fragment of its pathway.
Gene identifiers with a prefix, such as gmo:NCTC11323_00946, appear to be sequence matches in KEGG and can belong to other species.

1. Fructose-Bisphosphate Aldolase, Putative (rxn31335_c), EC 4.1.2.13
   Glycerone-phosphate + Glyceraldehyde3-phosphate ⇌ D-fructose-1,6-bisphosphate  (cytosol)
   Genes: gmo:NCTC11323_00946

2. Phosphofructokinase (rxn34257_c), EC 2.7.1.11
   D-fructose-6-phosphate + ATP ⇌ ADP + H+ + D-fructose-1,6-bisphosphate  (cytosol)
   Genes: gmo:NCTC11323_01617

3. Fructose-1,6-Bisphosphatase, Putative / D-Fructose-1,6-Bisphosphate 1-Phosphohydrolase, Putative / Fbpase, Putative (rxn31218_c), EC 3.1.3.11
   H2O + D-fructose-1,6-bisphosphate ⇌ Phosphate + D-fructose-6-phosphate  (cytosol)
   Genes: gmo:NCTC11323_00562

4. 5,10-methylenetetrahydromethanopterin:glycine hydroxymethyltransferase (rxn15964_c), EC 2.1.2.-, 2.1.2.1
   H4MPT + L-Serine ⇌ 5,10-Methylenetetrahydromethanopterin + H2O + Glycine  (cytosol)
   Genes: fnc:HMPREF0946_01282 or gmo:NCTC11323_00596

5. GTP:2-phospho-L-lactate guanylyltransferase (rxn16234_c), EC 2.7.7.68
   (2S)-2-(phosphonatooxy)propanoate + GTP ⇌ lactyl-(2)-diphospho-(5')-guanosine + PPi  (cytosol)
   Genes: mvu:Metvu_0088

6. (2S)-Lactyl-2-Diphospho-5'-Guanosine:7,8-Didemethyl-8-Hydroxy-5-Deazariboflavin Lactylphosphotransferase (rxn16235_c), EC 2.7.8.28
   7,8-didemethyl-8-hydroxy-5-deazariboflavin + lactyl-(2)-diphospho-(5')-guanosine → 10-[(2S,3S,4R)-5-{[(1S)-1-carboxylatoethyl phosphonato]oxy}-2,3,4-trihydroxypentyl]-8-hydroxy- 2,4-dioxo-2H,3H,4H,10H-pyrimido[4,5-b]quinolin-3-ide + H+ + GMP  (cytosol)
   Genes: gah:GAH_01892

Genes: gmo:NCTC11323_00946, fnc:HMPREF0946_01282, gmo:NCTC11323_00596, gmo:NCTC11323_01617, mvu:Metvu_0088, gah:GAH_01892, gmo:NCTC11323_00562